Glycolysis / Gluconeogenesis in Saccharomyces cerevisiae S288C
Subsystem of Results_151015_negative_control_0.25_iMM904_NADcorrected_1127_FTHFLm_YPD_g_m_n_c (tlawrence3/Tasmanian-Devil), a genome-scale metabolic model of Saccharomyces cerevisiae S288C. It holds 12 reactions and 23 genes.
The model file names no subsystems; reactions are grouped by the subsystem or pathway that their identifiers have in BiGG, VMH, KEGG or MetaCyc, so a group may be only a fragment of its pathway.

reaction | equation | compartment | EC | gene rule | PMID
R_ALDD2xm: Aldehyde dehydrogenase  acetylaldehyde  NAD   mitochondrial | Acetaldehyde → Acetate | mitochondrion | 1.2.1.3, 1.2.1.5 | ALD4 [YOR374W] | -
R_ENO: Enolase | D Glycerate 2 phosphate ⇌ Phosphoenolpyruvate | cytosol | 4.2.1.11 | ERR2 [YPL281C] or ENO1 [YGR254W] or ENO2 [YHR174W] or ERR1 [YOR393W] or ERR3 [YMR323W] | -
R_PYK: Pyruvate kinase | Phosphoenolpyruvate → Pyruvate | cytosol | 2.7.1.40 | CDC19 [YAL038W] or PYK2 [YOR347C] | -
R_G6PI3: Glucose 6 phosphate isomerase | beta D glucose 6 phosphate ⇌ D Fructose 6 phosphate | cytosol | 5.3.1.9 | PGI1 [YBR196C] | -
R_PFK: Phosphofructokinase | D Fructose 6 phosphate → D Fructose 1 6 bisphosphate | cytosol | 2.7.1.11 | PFK1 [YGR240C] and PFK2 [YMR205C] | -
R_FBP: Fructose-bisphosphatase | D Fructose 1 6 bisphosphate → D Fructose 6 phosphate | cytosol | 3.1.3.11 | FBP1 [YLR377C] | -
R_PGI: Glucose-6-phosphate isomerase | D Glucose 6 phosphate ⇌ D Fructose 6 phosphate | cytosol | 5.3.1.9 | PGI1 [YBR196C] | -
R_GAPD: Glyceraldehyde-3-phosphate dehydrogenase | Glyceraldehyde 3 phosphate ⇌ 3 Phospho D glyceroyl phosphate | cytosol | 1.2.1.12, 1.2.1.59 | TDH1 [YJL052W] or TDH2 [YJR009C] or TDH3 [YGR192C] | -
R_PGK: Phosphoglycerate kinase | 3 Phospho D glycerate ⇌ 3 Phospho D glyceroyl phosphate | cytosol | 2.7.2.3 | PGK1 [YCR012W] | -
R_HEX1: Hexokinase (D-glucose:ATP) | D_Glucose → D Glucose 6 phosphate | cytosol | 2.7.1.1, 2.7.1.2 | HXK1 [YFR053C] or HXK2 [YGL253W] or GLK1 [YCL040W] | -
R_MDHp: Malate dehydrogenase  peroxisomal | L_Malate ⇌ Oxaloacetate | peroxisome | 1.1.1.299, 1.1.1.37 | MDH3 [YDL078C] | -
R_PGM: Phosphoglycerate mutase | D Glycerate 2 phosphate ⇌ 3 Phospho D glycerate | cytosol | 5.4.2.1, 5.4.2.11, 5.4.2.12 | GPM1 [YKL152C] or GPM2 [YDL021W] or GPM3 [YOL056W] | -

Genes: ALD4, ERR2, ENO1, ENO2, ERR1, ERR3, FBP1, PGI1, TDH1, TDH2, TDH3, HXK1, HXK2, GLK1, MDH3, PFK1, PFK2, PGK1, GPM1, GPM2, GPM3, CDC19, PYK2